One subsystem of AGORA2 Bacteroides stercoris ATCC 43183, a genome-scale metabolic model of Bacteroides stercoris ATCC 43183, version 2.01: 27 reactions and 21 genes.

- ATP + Cobinamide + H+ <-> Adenosyl cobinamide + triphosphate(5-) in the cytosol. Cobinamide adenyltransferase (EC 2.5.1.17), encoded by 449673.7.peg.2460 or 449673.7.peg.784. MetaNetX MNXR81868.
- Adenosyl cobinamide + ATP -> Adenosyl cobinamide phosphate + ADP + H+ in the cytosol. Adenosyl cobinamide kinase (EC 2.7.1.156), encoded by 449673.7.peg.750. MetaNetX MNXR81559.
- Adenosyl cobinamide phosphate + GTP + H+ -> Adenosine-GDP-cobinamide + Diphosphate in the cytosol. Adenosyl cobinamide phosphate guanyltransferase (EC 2.7.1.156), encoded by 449673.7.750_35.peg. MetaNetX MNXR356.
- Adenosine-GDP-cobinamide + N1-(alpha-D-ribosyl)-5,6-dimethylbenzimidazole -> Adenosylcobalamin + GMP + H+ in the cytosol. Adenosylcobalamin 5-phosphate synthase (EC 3.1.3.73), encoded by 449673.7.752_37.peg. MetaNetX MNXR81563.
- ATP + Cob(I)alamin + H+ <-> Adenosylcobalamin + triphosphate(5-) in the cytosol. cob(I)alamin adenosyltransferase (EC 2.5.1.17), encoded by 449673.7.peg.2460 or 449673.7.peg.784. MetaNetX MNXR81874.
- Adenosyl cobinamide + GTP -> Adenosyl cobinamide phosphate + GDP + H+ in the cytosol. Adenosyl cobinamide kinase (GTP) (EC 2.7.1.156), encoded by 449673.7.peg.750. MetaNetX MNXR85460.
- S-Adenosyl-L-methionine + cobalt-precorrin 3 -> S-Adenosyl-L-homocysteine + cobalt-precorrin 4 in the cytosol. precorrin-3B C17-methyltransferase (EC 2.1.1.131), encoded by 449673.7.792_9_24.peg or 449673.7.794_9.peg. MetaNetX MNXR68567.
- S-Adenosyl-L-methionine + cobalt-precorrin 5 + H2O -> Acetaldehyde + S-Adenosyl-L-homocysteine + cobalt-precorrin 6 + H+ in the cytosol. precorrin-5 C1-methyltransferase (EC 2.1.1.-), encoded by 449673.7.peg.795. MetaNetX MNXR68569.
- cobalt-precorrin 6 + H+ + NADPH -> cobalt-dihydro-precorrin 6 + NADP+ in the cytosol. precorrin-6A reductase (EC 1.3.1.54), encoded by 449673.7.795_15_13.peg. MetaNetX MNXR82030.
- 2 S-Adenosyl-L-methionine + cobalt-dihydro-precorrin 6 -> 2 S-Adenosyl-L-homocysteine + CO2 + cobalt-precorrin 8 + H+ in the cytosol. precorrin-6Y C5,15-methyltransferase (decarboxylating) (EC 2.1.1.132), encoded by 449673.7.793_21_17.peg. MetaNetX MNXR71639.
- cobalt-precorrin 8 <-> Cobyrinate in the cytosol. precorrin-8X methylmutase (EC 5.4.1.2), encoded by 449673.7.792_9_24.peg. MetaNetX MNXR82041.
- 2 ATP + Cobyrinate + 2 L-glutamine + H2O -> 2 ADP + Cob(II)yrinate a,c diamide + 2 L-glutamate + H+ + Diphosphate in the cytosol. Cob(II)yrinate a,c-diamide synthase (glutamine-hydrolysing) (EC 6.3.1.-), encoded by 449673.7.785_27.peg. MetaNetX MNXR82083.
- 2 Cob(II)yrinate a,c diamide + NADH -> 2 Cob(I)yrinate a,c diamide + H+ + NAD+ in the cytosol. cob(II)yrinic acid a,c-diamide reductase (EC 1.16.8.1), encoded by 449673.7.peg.785. MetaNetX MNXR71302.
- ATP + Cob(I)yrinate a,c diamide + H+ -> Adenosyl cobyrinate diamide + triphosphate(5-) in the cytosol. cob(I)yrinic acid a,c-diamide adenosyltransferase (EC 2.5.1.17), encoded by 449673.7.2460_31.peg or 449673.7.784_31.peg. MetaNetX MNXR82082.
- Adenosyl cobyrinate diamide + 4 ATP + 4 L-glutamine + 4 H2O -> adenosyl-cobyric acid + 4 ADP + 4 L-glutamate + 4 H+ + 4 phosphate in the cytosol. adenosylcobyric acid synthase (glutamine-hydrolysing) (EC 6.3.5.10), encoded by 449673.7.753.peg. MetaNetX MNXR81554.
- adenosyl-cobyric acid + D-1-Aminopropan-2-ol O-phosphate + ATP -> Adenosyl cobinamide phosphate + ADP + H+ + phosphate in the cytosol. adenosylcobinamide-phosphate synthase (EC 6.3.1.10), encoded by 449673.7.754_33.peg. MetaNetX MNXR469.
- S-Adenosyl-L-methionine + Cobalt-precorrin-5b -> S-Adenosyl-L-homocysteine + cobalt-precorrin 6 in the cytosol. Precorrin-5 C1-methyltransferase, step 2, encoded by 449673.7.795_15_13.peg. MetaNetX MNXR71638.
- S-Adenosyl-L-methionine + Precorrin 3B -> S-Adenosyl-L-homocysteine + 3 H+ + Precorrin 4 in the cytosol. precorrin-3B C17-methyltransferase (EC 2.1.1.131), encoded by 449673.7.792_9_24.peg or 449673.7.794_9.peg. MetaNetX MNXR4114.
- S-Adenosyl-L-methionine + Precorrin 4 -> S-Adenosyl-L-homocysteine + H+ + Precorrin 5 in the cytosol. precorrin-4 C11-methyltransferase (EC 2.1.1.133), encoded by 449673.7.794_9.peg. MetaNetX MNXR4113.
- S-Adenosyl-L-methionine + dihydrosirohydrochlorin -> S-Adenosyl-L-homocysteine + H+ + Precorrin 3 A in the cytosol. precorrin-2 C20-methyltransferase (EC 2.1.1.130), encoded by 449673.7.805.peg. MetaNetX MNXR4115.
- H+ + NADPH + Precorrin 6A -> NADP+ + Precorrin 6B in the cytosol. precorrin-6A reductase (EC 1.3.1.54), encoded by 449673.7.795_15_13.peg. MetaNetX MNXR83575.
- 2 S-Adenosyl-L-methionine + Precorrin 6B -> 2 S-Adenosyl-L-homocysteine + CO2 + 2 H+ + Precorrin 8 in the cytosol. precorrin-6Y C5,15-methyltransferase (decarboxylating) (EC 2.1.1.132), encoded by 449673.7.793_21_17.peg. MetaNetX MNXR82040.
- H+ + Precorrin 8 -> Hydrogenobyrinate in the cytosol. precorrin-8X methylmutase (EC 5.4.1.2), encoded by 449673.7.792_9_24.peg. MetaNetX MNXR83577.
- 2 ATP + 2 L-glutamine + H2O + Hydrogenobyrinate -> 2 ADP + 2 L-glutamate + H+ + Hydrogenobyrinate a,c diamide + Diphosphate in the cytosol. Hydrogenobyrinate  <=> Hydrogenobyrinate a,c diamide (EC 6.3.5.9, 6.3.5.11), encoded by 449673.7.785_27.peg. MetaNetX MNXR69835.
- N1-(5-Phospho-alpha-D-ribosyl)-5,6-dimethylbenzimidazole + H2O -> phosphate + N1-(alpha-D-ribosyl)-5,6-dimethylbenzimidazole in the cytosol. alpha-ribazole 5-phosphate phosphatase (EC 3.1.3.-), encoded by 449673.7.peg.753. MetaNetX MNXR4671.
- Co2+ + sirohydrochlorin -> cobalt-precorrin 2 + H+ in the cytosol. sirohydrochlorin cobaltochelatase, irreversible (EC 4.99.1.3), encoded by 449673.7.789_3.peg or 449673.7.791_3.peg. MetaNetX MNXR85382.
- H+ + L-Threonine O-3-phosphate -> D-1-Aminopropan-2-ol O-phosphate + CO2 in the cytosol. threonine-phosphate decarboxylase (EC 4.1.1.81), encoded by 449673.7.755.peg. MetaNetX MNXR5061.

Subsystem: Vitamin B12 metabolism